Cardiolipin Biosynthesis CL(i-12:0/15:0/16:0/18:2(9Z,11Z)) (SMP0679242)

Organism: Rattus norvegicus
Category: Metabolite Pathway / Metabolic
Propagated by homology from SMP0232324

Summary
Cardiolipin (CL) is an important component of the inner mitochondrial membrane where it constitutes about 20% of the total lipid composition. It is essential for the optimal function of numerous enzymes that are involved in mitochondrial energy metabolism (Wikipedia). Cardiolipin biosynthesis occurs mainly in the mitochondria, but there also exists an alternative synthesis route for CDP-diacylglycerol that takes place in the endoplasmic reticulum. This second route may supplement this pathway. All membrane-localized enzymes are coloured dark green in the image. First, dihydroxyacetone phosphate (or glycerone phosphate) from glycolysis is used by the cytosolic enzyme glycerol-3-phosphate dehydrogenase [NAD(+)] to synthesize sn-glycerol 3-phosphate. Second, the mitochondrial outer membrane enzyme glycerol-3-phosphate acyltransferase esterifies an acyl-group to the sn-1 position of sn-glycerol 3-phosphate to form 1-acyl-sn-glycerol 3-phosphate (lysophosphatidic acid or LPA). Third, the enzyme 1-acyl-sn-glycerol-3-phosphate acyltransferase converts LPA into phosphatidic acid (PA or 1,2-diacyl-sn-glycerol 3-phosphate) by esterifying an acyl-group to the sn-2 position of the glycerol backbone. PA is then transferred to the inner mitochondrial membrane to continue cardiolipin synthesis. Fourth, magnesium-dependent phosphatidate cytidylyltransferase catalyzes the conversion of PA into CDP-diacylglycerol. Fifth, CDP-diacylglycerol--glycerol-3-phosphate 3-phosphatidyltransferase synthesizes phosphatidylglycerophosphate (PGP). Sixth, phosphatidylglycerophosphatase and protein-tyrosine phosphatase dephosphorylates PGP to form phosphatidylglycerol (PG). Last, cardiolipin synthase catalyzes the synthesis of cardiolipin by transferring a phosphatidyl group from a second CDP-diacylglycerol to PG. It requires a divalent metal cation cofactor.

References
PMID 15057822, PMID 22673903, PMID 15489334, PMID 15632090